Glucan Metabolism in an organism or community that the file does not name
Subsystem of GSMM_BcATCC14579_C6 (alexjouvett/GSMM_BcATCC14579_C6), a genome-scale metabolic model of an organism or community that the file does not name. It holds 3 reactions and 1 gene.
The model file names no subsystems; reactions are grouped by the subsystem or pathway that their identifiers have in BiGG, VMH, KEGG or MetaCyc, so a group may be only a fragment of its pathway.

reaction | equation | compartment | EC | gene rule | PMID
Glucan hydrolysis by beta-1,4- and beta-1,3 glucosidase | 249 H2O + Beta-1,3/1,4-glucan (Barley, n=1500, Glc beta1->3,4 Glc) -> 250 Beta-1,3/1,4-glucan (Barley, n=6, Glc beta1->3,4 Glc) | extracellular space | - | G_WP_000825317_1 | -
Glucan hydrolysis by beta-1,4- and beta-1,3 glucosidase | 309 H2O + Beta-1,3/1,4-glucan (Barley, n=1500, Glc beta1->3,4 Glc) -> 180 Beta-1,3/1,4-glucan (Barley, n=4, Glc beta1->3,4 Glc) + 130 Beta-1,3/1,4-glucan (Barley, n=6, Glc beta1->3,4 Glc) | extracellular space | - | G_WP_000825317_1 | -
Glucan hydrolysis by beta-1,4- and beta-1,3 glucosidase | 374 H2O + Beta-1,3/1,4-glucan (Barley, n=1500, Glc beta1->3,4 Glc) -> 375 Beta-1,3/1,4-glucan (Barley, n=4, Glc beta1->3,4 Glc) | extracellular space | - | G_WP_000825317_1 | -